One subsystem of KBase model GCF_000196315.1, a genome-scale metabolic model of Croceibacter atlanticus HTCC2559: 37 reactions and 22 genes.
The model file names no subsystems; reactions are grouped by the subsystem or pathway that their identifiers have in BiGG, VMH, KEGG or MetaCyc, so a group may be only a fragment of its pathway.

- NADPH + 2 H+ + But-2-enoyl-[acyl-carrier protein] => NADP + Butyryl-ACP in the cytosol. Butyryl-[acyl-carrier protein]:malonyl-CoA C-acyltransferase(decarboxylating, oxoacyl- and enoyl-reducing and thioester-hydrolysing) (EC 1.3.1.10), encoded by CA2559_RS10780. KEGG R04430.
- Butyryl-ACP + Malonyl-acyl-carrierprotein- => CO2 + 3-Oxohexanoyl-[acp] + ACP in the cytosol. butyryl-[acyl-carrier protein]:malonyl-[acyl-carrier-protein] C-acyltransferase (decarboxylating) (EC 2.3.1.179, 2.3.1.180, 2.3.1.41), encoded by (CA2559_RS07630 and CA2559_RS05430 and CA2559_RS02360 and CA2559_RS03895 and CA2559_RS03880 and fabF [CA2559_RS03155] and CA2559_RS07530) or (CA2559_RS10770 and CA2559_RS03920). KEGG R04952.
- NADP + D-3-Hydroxyhexanoyl-[acp] <=> NADPH + 3-Oxohexanoyl-[acp] in the cytosol. (3R)-3-Hydroxyhexanoyl-[acyl-carrier-protein]:NADP+ oxidoreductase (EC 1.1.1.100, 2.3.1.85, 2.3.1.86), encoded by fabG [CA2559_RS03925] and CA2559_RS03875 and CA2559_RS10520 and CA2559_RS06340 and fabG [CA2559_RS08140] and CA2559_RS07420 and CA2559_RS03890. KEGG R04953.
- CoA + H+ + hexadecanoyl-acp <=> Palmitoyl-CoA + ACP in the cytosol. [Acyl-carrier-protein] acetyltransferase, encoded by fabD [CA2559_RS13175].
- H+ + Malonyl-CoA + ACP <=> CoA + Malonyl-acyl-carrierprotein- in the cytosol. Malonyl-CoA:[acyl-carrier-protein] S-malonyltransferase (EC 2.3.1.39, 2.3.1.85, 2.3.1.86), encoded by fabD [CA2559_RS13175]. KEGG R01626.
- H+ + Hexanoyl-ACP + Malonyl-acyl-carrierprotein- => CO2 + 3-oxooctanoyl-acp + ACP in the cytosol. hexanoyl-[acyl-carrier protein]:malonyl-[acyl-carrier-protein] C-acyltransferase (decarboxylating) (EC 2.3.1.179, 2.3.1.180, 2.3.1.41), encoded by (CA2559_RS07630 and CA2559_RS05430 and CA2559_RS02360 and CA2559_RS03895 and CA2559_RS03880 and fabF [CA2559_RS03155] and CA2559_RS07530) or (CA2559_RS10770 and CA2559_RS03920). KEGG R04957.
- NADP + (R)-3-Hydroxyoctanoyl-[acyl-carrier protein] <=> NADPH + H+ + 3-oxooctanoyl-acp in the cytosol. (3R)-3-Hydroxyoctanoyl-[acyl-carrier-protein]:NADP+ oxidoreductase (EC 1.1.1.100, 2.3.1.85, 2.3.1.86), encoded by fabG [CA2559_RS03925] and CA2559_RS03875 and CA2559_RS10520 and CA2559_RS06340 and fabG [CA2559_RS08140] and CA2559_RS07420 and CA2559_RS03890. KEGG R04536.
- Acetyl-CoA + ACP <=> CoA + Acetyl-ACP in the cytosol. acetyl-CoA:[acyl-carrier-protein] S-acetyltransferase (EC 2.3.1.179, 2.3.1.180, 2.3.1.38), encoded by CA2559_RS07630 and CA2559_RS05430 and CA2559_RS02360 and CA2559_RS03880 and CA2559_RS03895 and fabF [CA2559_RS03155] and CA2559_RS07530. KEGG R01624.
- Malonyl-acyl-carrierprotein- + Acetyl-ACP => CO2 + Acetoacetyl-ACP + ACP in the cytosol. Acyl-[acyl-carrier-protein]:malonyl-[acyl-carrier-protein] C-acyltransferase (decarboxylating) (EC 2.3.1.179, 2.3.1.180, 2.3.1.41), encoded by (CA2559_RS07630 and CA2559_RS05430 and CA2559_RS03895 and CA2559_RS03880 and CA2559_RS02360 and fabF [CA2559_RS03155] and CA2559_RS07530) or (CA2559_RS10770 and CA2559_RS03920). KEGG R04355.
- NADP + (R)-3-Hydroxybutanoyl-[acyl-carrier protein] <=> NADPH + Acetoacetyl-ACP in the cytosol. (3R)-3-Hydroxybutanoyl-[acyl-carrier protein]:NADP+ oxidoreductase (EC 1.1.1.100, 2.3.1.85, 2.3.1.86), encoded by fabG [CA2559_RS03925] and CA2559_RS10520 and CA2559_RS03875 and fabG [CA2559_RS08140] and CA2559_RS07420 and CA2559_RS03890 and CA2559_RS06340. KEGG R04533.
- H2O + 2 NADP + CO2 + Myristoyl-ACP + ACP => 2 NADPH + 2 H+ + Dodecanoyl-ACP + Malonyl-acyl-carrierprotein- in the cytosol. fatty-acyl-ACP synthase (n-C14:0ACP), mitochondrial, no gene assigned.
- Dodecanoyl-ACP + Malonyl-acyl-carrierprotein- => CO2 + 3-oxotetradecanoyl-acp + ACP in the cytosol. dodecanoyl-[acyl-carrier-protein]:malonyl-[acyl-carrier-protein] C-acyltransferase (decarboxylating) (EC 2.3.1.179, 2.3.1.180, 2.3.1.41), encoded by (CA2559_RS07630 and CA2559_RS05430 and CA2559_RS03895 and CA2559_RS03880 and CA2559_RS02360 and fabF [CA2559_RS03155] and CA2559_RS07530) or (CA2559_RS10770 and CA2559_RS03920). KEGG R04726.
- NADP + HMA <=> NADPH + 3-oxotetradecanoyl-acp in the cytosol. (3R)-3-Hydroxytetradecanoyl-[acyl-carrier-protein]:NADP+ oxidoreductase (EC 1.1.1.100, 2.3.1.85, 2.3.1.86), encoded by fabG [CA2559_RS03925] and CA2559_RS10520 and CA2559_RS03875 and fabG [CA2559_RS08140] and CA2559_RS07420 and CA2559_RS03890 and CA2559_RS06340. KEGG R04566.
- Decanoyl-ACP + Malonyl-acyl-carrierprotein- => CO2 + 3-oxododecanoyl-acp + ACP in the cytosol. Decanoyl-[acyl-carrier protein]:malonyl-[acyl-carrier-protein] C-acyltransferase (decarboxylating) (EC 2.3.1.179, 2.3.1.180, 2.3.1.41), encoded by (CA2559_RS07630 and CA2559_RS05430 and CA2559_RS02360 and CA2559_RS03880 and CA2559_RS03895 and fabF [CA2559_RS03155] and CA2559_RS07530) or (CA2559_RS10770 and CA2559_RS03920). KEGG R04963.
- NADP + D-3-Hydroxydodecanoyl-[acp] <=> NADPH + 3-oxododecanoyl-acp in the cytosol. (3R)-3-Hydroxydodecanoyl-[acyl-carrier-protein]:NADP+ oxidoreductase (EC 1.1.1.100, 2.3.1.85, 2.3.1.86), encoded by fabG [CA2559_RS03925] and CA2559_RS10520 and CA2559_RS03875 and fabG [CA2559_RS08140] and CA2559_RS07420 and CA2559_RS03890 and CA2559_RS06340. KEGG R04964.
- Myristoyl-ACP + Malonyl-acyl-carrierprotein- => CO2 + 3-oxohexadecanoyl-acp + ACP in the cytosol. Tetradecanoyl-[acyl-carrier protein]:malonyl-[acyl-carrier-protein] C-acyltransferase (decarboxylating) (EC 2.3.1.179, 2.3.1.180, 2.3.1.41), encoded by (CA2559_RS07630 and CA2559_RS05430 and CA2559_RS02360 and CA2559_RS03895 and CA2559_RS03880 and fabF [CA2559_RS03155] and CA2559_RS07530) or (CA2559_RS10770 and CA2559_RS03920). KEGG R04968.
- NADP + R-3-hydroxypalmitoyl-acyl-carrierprotein- <=> NADPH + 3-oxohexadecanoyl-acp in the cytosol. (3R)-3-Hydroxypalmitoyl-[acyl-carrier-protein]:NADP+ oxidoreductase (EC 1.1.1.100, 2.3.1.85, 2.3.1.86), encoded by fabG [CA2559_RS03925] and CA2559_RS03875 and CA2559_RS10520 and CA2559_RS06340 and fabG [CA2559_RS08140] and CA2559_RS07420 and CA2559_RS03890. KEGG R04543.
- Octanoyl-ACP + Malonyl-acyl-carrierprotein- => CO2 + 3-oxodecanoyl-acp + ACP in the cytosol. Octanoyl-[acyl-carrier protein]:malonyl-[acyl-carrier-protein] C-acyltransferase (decarboxylating) (EC 2.3.1.179, 2.3.1.180, 2.3.1.41), encoded by (CA2559_RS07630 and CA2559_RS05430 and CA2559_RS02360 and CA2559_RS03880 and CA2559_RS03895 and fabF [CA2559_RS03155] and CA2559_RS07530) or (CA2559_RS10770 and CA2559_RS03920). KEGG R04960.
- NADP + (R)-3-Hydroxydecanoyl-[acyl-carrier protein] <=> NADPH + H+ + 3-oxodecanoyl-acp in the cytosol. (3R)-3-Hydroxydecanoyl-[acyl-carrier-protein]:NADP+ oxidoreductase (EC 1.1.1.100, 2.3.1.85, 2.3.1.86), encoded by fabG [CA2559_RS03925] and CA2559_RS10520 and CA2559_RS03875 and CA2559_RS06340 and fabG [CA2559_RS08140] and CA2559_RS07420 and CA2559_RS03890. KEGG R04534.
- ATP + H2CO3 + Holo-[carboxylase] <=> ADP + Phosphate + H+ + Carboxybiotin-carboxyl-carrier protein in the cytosol. biotin-carboxyl-carrier-protein:carbon-dioxide ligase (ADP-forming) (EC 6.3.4.14), encoded by CA2559_RS11215 and accC [CA2559_RS02370] and accB [CA2559_RS02365]. KEGG R04385.
- NADH + 2 H+ + (2E)-Dodecenoyl-[acp] => NAD + Dodecanoyl-ACP in the cytosol. Dodecanoyl-[acyl-carrier protein]:malonyl-CoA C-acyltransferase(decarboxylating, oxoacyl- and enoyl-reducing) (EC 1.3.1.9, 2.3.1.86), encoded by CA2559_RS09355. KEGG R04724.
- NADPH + 2 H+ + (2E)-Tetradecenoyl-[acp] => NADP + Myristoyl-ACP in the cytosol. Tetradecanoyl-[acyl-carrier protein]:malonyl-CoA C-acyltransferase(decarboxylating, oxoacyl- and enoyl-reducing and thioester-hydrolysing) (EC 1.3.1.10, 2.3.1.85), encoded by CA2559_RS10780. KEGG R04967.
- NADH + 2 H+ + (2E)-Decenoyl-[acp] => NAD + Decanoyl-ACP in the cytosol. Decanoyl-[acyl-carrier protein]:malonyl-CoA C-acyltransferase(decarboxylating, oxoacyl- and enoyl-reducing) (EC 1.3.1.9, 2.3.1.86), encoded by CA2559_RS09355. KEGG R04961.
- NADPH + 2 H+ + (2E)-Decenoyl-[acp] => NADP + Decanoyl-ACP in the cytosol. Decanoyl-[acyl-carrier protein]:malonyl-CoA C-acyltransferase(decarboxylating, oxoacyl- and enoyl-reducing and thioester-hydrolysing) (EC 1.3.1.10, 2.3.1.85), encoded by CA2559_RS10780. KEGG R04962.
- NADH + 2 H+ + But-2-enoyl-[acyl-carrier protein] => NAD + Butyryl-ACP in the cytosol. Butyryl-[acyl-carrier protein]:malonyl-CoA C-acyltransferase(decarboxylating, oxoacyl- and enoyl-reducing) (EC 1.3.1.9, 2.3.1.86), encoded by CA2559_RS09355. KEGG R04429.
- NADH + H+ + (2E)-Octadecenoyl-[acp] <=> NAD + Stearoyl-[acyl-carrier protein] in the cytosol. rxn07579 (EC 1.3.1.-, 1.3.1.9), encoded by CA2559_RS09355. KEGG R07765.
- ATP + CoA + hexadecenoate => PPi + AMP + Hexadecenoyl-CoA in the cytosol. fatty-acid--CoA ligase (hexadecenoate), peroxisomal, encoded by CA2559_RS06205.
- NADPH + H+ + (2E)-Hexenoyl-[acp] => NADP + Hexanoyl-ACP in the cytosol. Hexanoyl-[acyl-carrier protein]:oxoacyl- and enoyl-reducing and thioester-hydrolysing) (EC 1.3.1.10, 1.3.1.39, 2.3.1.85), encoded by CA2559_RS10780. KEGG R04956.
- NADH + H+ + (2E)-Octenoyl-[acp] => NAD + Octanoyl-ACP in the cytosol. Octanoyl-[acyl-carrier protein]:malonyl-CoA C-acyltransferase(decarboxylating, oxoacyl- and enoyl-reducing) (EC 1.3.1.9, 2.3.1.86), encoded by CA2559_RS09355. KEGG R04958.
- ATP + CoA + Palmitate => PPi + AMP + H+ + Palmitoyl-CoA in the cytosol. Palmitate:CoA ligase (AMP-forming) (EC 6.2.1.3), encoded by CA2559_RS06205. KEGG R01280.
- NADPH + H+ + (2E)-Hexadecenoyl-[acp] => NADP + hexadecanoyl-acp in the cytosol. Hexadecanoyl-[acyl-carrier protein:malonyl-CoA C-acyltransferase(decarboxylating, oxoacyl- and enoyl-reducing and thioester-hydrolysing) (EC 1.3.1.10, 2.3.1.85), encoded by CA2559_RS10780. KEGG R04970.
- ATP + Acetyl-CoA + H2CO3 <=> ADP + Phosphate + H+ + Malonyl-CoA in the cytosol. Acetyl-CoA:carbon-dioxide ligase (ADP-forming) (EC 6.4.1.2), encoded by CA2559_RS11215. KEGG R00742.
- NADPH + 2 H+ + (2E)-Dodecenoyl-[acp] => NADP + Dodecanoyl-ACP in the cytosol. Dodecanoyl-[acyl-carrier protein]: malonyl-CoA C-acyltransferase(decarboxylating, oxoacyl- and enoyl-reducing and thioester-hydrolysing) (EC 1.3.1.10, 1.3.1.39, 2.3.1.85), encoded by CA2559_RS10780. KEGG R04725.
- NADH + H+ + (2E)-Hexadecenoyl-[acp] => NAD + hexadecanoyl-acp in the cytosol. Hexadecanoyl-[acyl-carrier protein]:malonyl-CoA C-acyltransferase(decarboxylating, oxoacyl- and enoyl-reducing) (EC 1.3.1.9, 2.3.1.86), encoded by CA2559_RS09355. KEGG R04969.
- NADH + 2 H+ + (2E)-Tetradecenoyl-[acp] => NAD + Myristoyl-ACP in the cytosol. Tetradecanoyl-[acyl-carrier protein]:malonyl-CoA C-acyltransferase(decarboxylating, oxoacyl- and enoyl-reducing) (EC 1.3.1.9, 2.3.1.86), encoded by CA2559_RS09355. KEGG R04966.
- NADPH + H+ + (2E)-Octenoyl-[acp] => NADP + Octanoyl-ACP in the cytosol. Octanoyl-[acyl-carrier protein]:malonyl-CoA C-acyltransferase(decarboxylating, oxoacyl- and enoyl-reducing and thioester-hydrolysing) (EC 1.3.1.10, 1.3.1.39, 2.3.1.85), encoded by CA2559_RS10780. KEGG R04959.
- NADH + H+ + (2E)-Hexenoyl-[acp] => NAD + Hexanoyl-ACP in the cytosol. Hexanoyl-[acyl-carrier protein]:malonyl-CoA C-acyltransferase(decarboxylating, oxoacyl- and enoyl-reducing) (EC 1.3.1.9, 2.3.1.86), encoded by CA2559_RS09355. KEGG R04955.

Genes: CA2559_RS10780, CA2559_RS07630, CA2559_RS05430, CA2559_RS02360, CA2559_RS03895, CA2559_RS03880, fabF, CA2559_RS07530, CA2559_RS10770, CA2559_RS03920, CA2559_RS11215, accC, accB, CA2559_RS09355, fabD, fabG, CA2559_RS03875, CA2559_RS10520, CA2559_RS06340, CA2559_RS07420, CA2559_RS03890, CA2559_RS06205

Subsystem: Fatty acid biosynthesis